One subsystem of AGORA2 Escherichia coli PA8, a genome-scale metabolic model of Escherichia coli PA8, version 2.01: 12 reactions and 7 genes.

- cytosine + H2O + H+ => Ammonium + uracil in the cytosol. Cytosine Deaminase (EC 3.5.4.1), encoded by ECPA8_RS20460. Rhea 20608; KEGG R00974; MetaNetX MNXR96927.
- phosphate + Uridine <=> alpha-D-Ribose 1-phosphate + uracil in the cytosol. Pyrimidine-Nucleoside Phosphorylase (Uracil) (EC 2.4.2.2, 2.4.2.3), encoded by ECPA8_RS02050. Rhea 24391; KEGG R01876; MetaNetX MNXR103377.
- dUTP + H2O => dUMP + H+ + Diphosphate in the cytosol. DUTP Diphosphatase (EC 3.6.1.-, 3.6.1.23, 3.6.1.9), encoded by ECPA8_RS03210. Rhea 10251; KEGG R02100; MetaNetX MNXR97822.
- dUMP + H2O => Deoxyuridine + phosphate in the cytosol. 5-Nucleotidase (dUMP) (EC 3.1.3.5, 3.1.3.89), encoded by ECPA8_RS19750 or ECPA8_RS07115. Rhea 29358; KEGG R02102; MetaNetX MNXR102028.
- 5-Methylcytosine + H2O + H+ => Ammonium + Thymine in the cytosol. 5-Methylcytosine aminohydrolase (EC 3.5.4.1), encoded by ECPA8_RS20460. MetaNetX MNXR83288.
- phosphate + Thymidine <=> 2-Deoxy-D-ribose 1-phosphate + Thymine in the cytosol. Thymidine Phosphorylase (EC 2.4.2.2, 2.4.2.4), encoded by ECPA8_RS22410. KEGG R01570; MetaNetX MNXR104887.
- H2O + UMP => phosphate + Uridine in the cytosol. 5-Nucleotidase (UMP) (EC 3.1.3.5), encoded by ECPA8_RS19750. Rhea 29362; KEGG R00963; MetaNetX MNXR102032.
- dCMP + H2O => Deoxycytidine + phosphate in the cytosol. 5-Nucleotidase (dCMP) (EC 3.1.3.5, 3.1.3.89), encoded by ECPA8_RS19750. Rhea 29366; KEGG R01664; MetaNetX MNXR102033.
- Deoxycytidine + H2O + H+ => Deoxyuridine + Ammonium in the cytosol. Deoxycytidine Deaminase (EC 3.5.4.5), encoded by ECPA8_RS10185. Rhea 13436; KEGG R02485; MetaNetX MNXR97207.
- CMP + H2O => Cytidine + phosphate in the cytosol. 5-Nucleotidase (CMP) (EC 3.1.3.5, 3.1.3.91), encoded by ECPA8_RS19750. Rhea 29370; KEGG R00511; MetaNetX MNXR102034.
- Cytidine + H2O + H+ => Ammonium + Uridine in the cytosol. Cytidine Deaminase (EC 3.5.4.5), encoded by ECPA8_RS10185. Rhea 16072; KEGG R01878; MetaNetX MNXR97039.
- dTMP + H2O => phosphate + Thymidine in the cytosol. 5-Nucleotidase (dTMP) (EC 3.1.3.35, 3.1.3.5, 3.1.3.89), encoded by ECPA8_RS19750. Rhea 11083; KEGG R01569; MetaNetX MNXR102035.

Subsystem: Pyrimidine catabolism